SRR9206346.asm1 (Gibbons-Lab/2021_microbiome_course_data): Tyrosine, Tryptophan, and Phenylalanine Metabolism
Organism: an organism or community that the file does not name
18 reactions and 16 genes.
The model file names no subsystems; reactions are grouped by the subsystem or pathway that their identifiers have in BiGG, VMH, KEGG or MetaCyc, so a group may be only a fragment of its pathway.

reaction | equation | compartment | EC | gene rule | PMID
DDPA: 3-deoxy-D-arabino-heptulosonate 7-phosphate synthetase | D-Erythrose 4-phosphate + H2O + Phosphoenolpyruvate => 2-Dehydro-3-deoxy-D-arabino-heptonate 7-phosphate + Phosphate | cytosol | 2.5.1.54 | k141_75_103 | -
DHQS: 3-dehydroquinate synthase | 2-Dehydro-3-deoxy-D-arabino-heptonate 7-phosphate => 3-Dehydroquinate + Phosphate | cytosol | 4.2.3.4 | k141_37_44 | -
DHQTi: 3-dehydroquinate dehydratase, irreversible | 3-Dehydroquinate => 3-Dehydroshikimate + H2O | cytosol | 4.2.1.10 | k141_37_44 or k141_5_56 or k141_75_24 | -
SHK3Dr: Shikimate dehydrogenase | 3-Dehydroshikimate + H+ + Nicotinamide adenine dinucleotide phosphate - reduced <=> Nicotinamide adenine dinucleotide phosphate + Shikimate | cytosol | 1.1.1.25, 1.1.1.282 | k141_37_44 or k141_49_40 | -
SHKK: Shikimate kinase | ATP + Shikimate => ADP + H+ + Shikimate 5-phosphate | cytosol | 2.7.1.71 | k141_37_44 or k141_72_174 | -
PSCVT: 3-phosphoshikimate 1-carboxyvinyltransferase | Phosphoenolpyruvate + Shikimate 5-phosphate <=> 5-O-(1-Carboxyvinyl)-3-phosphoshikimate + Phosphate | cytosol | 2.5.1.19 | k141_37_44 or k141_5_18 | -
CHORS: Chorismate synthase | 5-O-(1-Carboxyvinyl)-3-phosphoshikimate => Chorismate + Phosphate | cytosol | 4.2.3.5 | k141_5_17 | -
CHORM: Chorismate mutase | Chorismate => Prephenate | cytosol | 5.4.99.5 | k141_75_102 or k141_75_103 | -
PPND: Prephenate dehydrogenase | Nicotinamide adenine dinucleotide + Prephenate => 3-(4-Hydroxyphenyl)pyruvate + CO2 + Nicotinamide adenine dinucleotide - reduced | cytosol | 1.3.1.12 | k141_5_18 or k141_6_11 | -
TYRTA: Tyrosine transaminase | 2-Oxoglutarate + L-Tyrosine <=> 3-(4-Hydroxyphenyl)pyruvate + L-Glutamate | cytosol | 2.6.1.1, 2.6.1.5, 2.6.1.57, 2.6.1.9 | k141_18_24 or k141_18_40 or k141_24_157 or k141_72_30 | -
PHETA1: Phenylalanine transaminase | 2-Oxoglutarate + L-Phenylalanine <=> L-Glutamate + Phenylpyruvate | cytosol | 2.6.1.1, 2.6.1.5, 2.6.1.57, 2.6.1.9 | k141_18_24 or k141_18_40 or k141_24_157 or k141_72_30 | -
PPNDH: Prephenate dehydratase | H+ + Prephenate => CO2 + H2O + Phenylpyruvate | cytosol | 4.2.1.51, 4.2.1.91 | k141_75_102 | -
ANPRT: Anthranilate phosphoribosyltransferase | Anthranilate + 5-Phospho-alpha-D-ribose 1-diphosphate => Diphosphate + N-(5-Phospho-D-ribosyl)anthranilate | cytosol | 2.4.2.18 | - | -
PRAIi: Phosphoribosylanthranilate isomerase (irreversible) | N-(5-Phospho-D-ribosyl)anthranilate => 1-(2-Carboxyphenylamino)-1-deoxy-D-ribulose 5-phosphate | cytosol | 5.3.1.24 | - | -
IGPS: Indole-3-glycerol-phosphate synthase | 1-(2-Carboxyphenylamino)-1-deoxy-D-ribulose 5-phosphate + H+ => C'-(3-Indolyl)-glycerol 3-phosphate + CO2 + H2O | cytosol | 4.1.1.48 | - | -
TRPS1: Tryptophan synthase (indoleglycerol phosphate) | C'-(3-Indolyl)-glycerol 3-phosphate + L-Serine => Glyceraldehyde 3-phosphate + H2O + L-Tryptophan | cytosol | 4.2.1.20 | - | -
TRPAS2: Tryptophanase (L-tryptophan) | H2O + L-Tryptophan <=> Indole + Ammonium + Pyruvate | cytosol | 4.1.99.1 | k141_43_32 | -
TRPS2: Tryptophan synthase (indole) | Indole + L-Serine => H2O + L-Tryptophan | cytosol | 4.2.1.122, 4.2.1.20 | k141_49_68 | -